Cardiolipin Biosynthesis CL(14:0/14:0/18:4(6Z,9Z,12Z,15Z)/20:5(5Z,8Z,11Z,14Z,17Z)) (SMP0198982)

Organism: Homo sapiens
Category: Metabolite Pathway / Metabolic

Description:
Cardiolipin (CL) is an important component of the inner mitochondrial membrane where it constitutes about 20% of the total lipid composition. It is essential for the optimal function of numerous enzymes that are involved in mitochondrial energy metabolism (Wikipedia). Cardiolipin biosynthesis occurs mainly in the mitochondria, but there also exists an alternative synthesis route for CDP-diacylglycerol that takes place in the endoplasmic reticulum. This second route may supplement this pathway. All membrane-localized enzymes are coloured dark green in the image. First, dihydroxyacetone phosphate (or glycerone phosphate) from glycolysis is used by the cytosolic enzyme glycerol-3-phosphate dehydrogenase [NAD(+)] to synthesize sn-glycerol 3-phosphate. Second, the mitochondrial outer membrane enzyme glycerol-3-phosphate acyltransferase esterifies an acyl-group to the sn-1 position of sn-glycerol 3-phosphate to form 1-acyl-sn-glycerol 3-phosphate (lysophosphatidic acid or LPA). Third, the enzyme 1-acyl-sn-glycerol-3-phosphate acyltransferase converts LPA into phosphatidic acid (PA or 1,2-diacyl-sn-glycerol 3-phosphate) by esterifying an acyl-group to the sn-2 position of the glycerol backbone. PA is then transferred to the inner mitochondrial membrane to continue cardiolipin synthesis. Fourth, magnesium-dependent phosphatidate cytidylyltransferase catalyzes the conversion of PA into CDP-diacylglycerol. Fifth, CDP-diacylglycerol--glycerol-3-phosphate 3-phosphatidyltransferase synthesizes phosphatidylglycerophosphate (PGP). Sixth, phosphatidylglycerophosphatase and protein-tyrosine phosphatase dephosphorylates PGP to form phosphatidylglycerol (PG). Last, cardiolipin synthase catalyzes the synthesis of cardiolipin by transferring a phosphatidyl group from a second CDP-diacylglycerol to PG. It requires a divalent metal cation cofactor.

Reactions among these elements:
1. Dihydroxyacetone phosphate + NADH => Glycerol 3-phosphate + NAD; catalysed by Glycerol-3-phosphate dehydrogenase [NAD(+)], cytoplasmic (GPD1)
2. CDP-DG(14:0/14:0) + Glycerol 3-phosphate => PGP(14:0/14:0) + Cytidine monophosphate; catalysed by CDP-diacylglycerol--glycerol-3-phosphate 3-phosphatidyltransferase, mitochondrial
3. Tetradecanoyl-CoA  + Glycerol 3-phosphate => Coenzyme A + LysoPA(14:0/0:0); catalysed by Glycerol-3-phosphate acyltransferase (GPAM), glycerol-3-phosphate acyltransferase
4. LysoPA(14:0/0:0) + Tetradecanoyl-CoA  => Coenzyme A + PA(14:0/14:0); catalysed by 1-Acyl-sn-glycerol-3-phosphate acyltransferase epsilon

Proteins:
Glycerol-3-phosphate dehydrogenase [NAD(+)], cytoplasmic (GPD1, P21695); 1-Acyl-sn-glycerol-3-phosphate acyltransferase epsilon (AGPAT5, Q9NUQ2); Phosphatidate cytidylyltransferase 2 (CDS2, O95674); CDP-diacylglycerol--glycerol-3-phosphate 3-phosphatidyltransferase, mitochondrial (PGS1, Q32NB8); Phosphatidylglycerophosphatase and protein-tyrosine phosphatase 1 (PTPMT1, Q8WUK0); Cardiolipin synthase (CRLS1, Q9UJA2); Glycerol-3-phosphate acyltransferase

Genes in the diagram:
GPAM

Metabolites:
CDP-DG(14:0/14:0); Coenzyme A; Cytidine monophosphate; Cytidine triphosphate; Dihydroxyacetone phosphate; Glycerol 3-phosphate; Hydrogen Ion; LysoPA(14:0/0:0); NAD; NADH; PA(14:0/14:0); PG(16:0/16:0); PGP(14:0/14:0); Phosphate; Pyrophosphate; Tetradecanoyl-CoA ; Water

References:
PMID 16678169, PMID 21173190, PMID 22409430, PMID 18238778, PMID 24549054, PMID 7772607, PMID 14702039, PMID 17974005